One subsystem of 378_genome (pavan-kumar-s/community_modelling), a genome-scale metabolic model of an organism or community that the file does not name: 14 reactions and 2 genes.

1. glycosyl hydrolase family 35 protein, EC 3.2.1.23
   H2O + Lactose-6-phosphate -> Phosphate + LACT  (cytosol)
   Genes: NODE_1_741024_737986 or NODE_4_46148_42963

2. Lactose galactohydrolase, EC 3.2.1.23
   H2O + LACT -> D-Glucose + Galactose  (cytosol)
   Genes: NODE_1_741024_737986 or NODE_4_46148_42963

3. Lactose galactohydrolase, EC 3.2.1.23
   H2O + LACT -> Galactose + ALPHA-D-GLUCOSE  (cytosol)
   Genes: NODE_1_741024_737986 or NODE_4_46148_42963

4. beta-D-Galactosyl-1,4-beta-D-glucosylceramide galactohydrolase, EC 3.2.1.23
   H2O + LacCer -> beta D-Galactose + Glucocerebroside  (cytosol)
   Genes: NODE_1_741024_737986 or NODE_4_46148_42963

5. 3-Ketolactose galactohydrolase, EC 3.2.1.23
   H2O + 3-Ketolactose -> beta-D-Glucose + 3-Keto-beta-D-galactose  (cytosol)
   Genes: NODE_1_741024_737986 or NODE_4_46148_42963

6. Gal-beta1->3GalNAc-beta1->4Gal-beta1->4Glc-beta1->1'Cer galactohydrolase, EC 3.2.1.23
   H2O + GA1 -> Galactose + GA2  (cytosol)
   Genes: NODE_1_741024_737986 or NODE_4_46148_42963

7. glycosyl hydrolase family 35 protein, EC 3.2.1.23
   H2O + GM1 <-> Galactose + GM2  (cytosol)
   Genes: NODE_1_741024_737986 or NODE_4_46148_42963

8. beta-D-Galactosyl-1,4-beta-D-glucosylceramide galactohydrolase, EC 3.2.1.23
   H2O + LacCer -> Galactose + Glucocerebroside  (cytosol)
   Genes: NODE_1_741024_737986 or NODE_4_46148_42963

9. D-Galactosyl-N-acetyl-D-galactosaminyl-(N-acetylneuraminyl)-D- galactosyl-D-glucosylceramide galactohydrolase, EC 3.2.1.23
   H2O + GM1 -> Galactose + GM2  (cytosol)
   Genes: NODE_1_741024_737986 or NODE_4_46148_42963

10. R06099, EC 3.2.1.23
   H2O + LacCer -> Glucocerebroside + alpha-D-Galactose  (cytosol)
   Genes: NODE_1_741024_737986 or NODE_4_46148_42963

11. D-Galactosyl-N-acetyl-D-galactosaminyl-(N-acetylneuraminyl)-D- galactosyl-D-glucosylceramide galactohydrolase, EC 3.2.1.23
   H2O + GM1 -> beta D-Galactose + GM2  (cytosol)
   Genes: NODE_1_741024_737986 or NODE_4_46148_42963

12. D-Galactosyl-N-acetyl-D-galactosaminyl-(N-acetylneuraminyl)-D- galactosyl-D-glucosylceramide galactohydrolase, EC 3.2.1.23
   H2O + GM1 -> GM2 + alpha-D-Galactose  (cytosol)
   Genes: NODE_1_741024_737986 or NODE_4_46148_42963

13. Gal-beta1->3GalNAc-beta1->4Gal-beta1->4Glc-beta1->1'Cer galactohydrolase, EC 3.2.1.23
   H2O + GA1 -> beta D-Galactose + GA2  (cytosol)
   Genes: NODE_1_741024_737986 or NODE_4_46148_42963

14. Gal-beta1->3GalNAc-beta1->4Gal-beta1->4Glc-beta1->1'Cer galactohydrolase, EC 3.2.1.23
   H2O + GA1 -> GA2 + alpha-D-Galactose  (cytosol)
   Genes: NODE_1_741024_737986 or NODE_4_46148_42963

Subsystem: lactose degradation II